One subsystem of AGORA2 Enterococcus faecalis T13, a genome-scale metabolic model of Enterococcus faecalis T13, version 2.01: 3 reactions and 2 genes.

1. acetolactate decarboxylase, EC 4.1.1.5
   (S)-2-Acetolactate + H+ -> (R)-Acetoin + CO2  (cytosol)
   Genes: UMI_RS08485

2. acetoin dehydrogenase complex, EC 2.3.1.190
   (R)-Acetoin + CoA + NAD+ <-> Acetaldehyde + Acetyl-CoA + H+ + NADH  (cytosol)

3. Butyrate kinase, reversible, EC 2.7.2.7
   ATP + Butyrate <-> ADP + Butanoyl phosphate  (cytosol)
   Genes: UMI_RS10395

Subsystem: Butanoate metabolism